Path2Models BMID000000142841: Fatty acid biosynthesis
Organism: Mycobacterium canettii CIPT 140070010
47 reactions and 13 genes.
The model assigns no subsystems; reactions are grouped by the KEGG pathway of their KEGG reaction, so a group may be only a fragment of its pathway. Arrows are two-way because the pipeline did not curate directions.

reaction | equation | compartment | EC | gene rule | PMID
Acyl-[acyl-carrier-protein],hydrogen-donor:oxygen oxidoreductase | Oleoyl-[acyl-carrier protein] + 2 H2O + an oxidized electron acceptor <=> Octadecanoyl-[acyl-carrier protein] + AH2 + dioxygen | intracellular | 1.14.19.2 | BN42_20586 or BN42_20941 | -
R07765 | H(+) + NADH(2-) + (2E)-Octadecenoyl-[acp] <=> Octadecanoyl-[acyl-carrier protein] + NAD(+) | intracellular | 1.3.1.93 | BN42_40482 | -
R08163 | stearate + holo-[acyl-carrier protein] <=> Octadecanoyl-[acyl-carrier protein] + H2O | intracellular | 3.1.2.14 | BN42_40482 | -
Butyryl-[acyl-carrier protein]:malonyl-CoA C-acyltransferase(decarboxylating, oxoacyl- and enoyl-reducing) | H(+) + NADH(2-) + But-2-enoyl-[acyl-carrier protein] <=> Butyryl-[acp] + NAD(+) | intracellular | 1.3.1.9, 2.3.1.86 | BN42_40482 | -
butyryl-[acyl-carrier protein]:malonyl-[acyl-carrier-protein] C-acyltransferase (decarboxylating) | CO(2) + 3-Oxohexanoyl-[acp] + holo-[acyl-carrier protein] <=> carboxyacetyl-[acyl-carrier protein] + Butyryl-[acp] | intracellular | 2.3.1.179, 2.3.1.180, 2.3.1.41, 2.3.1.85, 2.3.1.86 | BN42_40482 | -
Butyryl-[acyl-carrier protein]:malonyl-CoA C-acyltransferase(decarboxylating, oxoacyl- and enoyl-reducing and thioester-hydrolysing) | H(+) + But-2-enoyl-[acyl-carrier protein] + NADPH <=> Butyryl-[acp] + NADP(+) | intracellular | 1.3.1.10 | BN42_40482 | -
R07763 | H(+) + 3-Oxostearoyl-[acp] + NADPH <=> 3-Hydroxyoctadecanoyl-[acp] + NADP(+) | intracellular | 1.1.1.100 | BN42_10286 or BN42_21260 or BN42_50181 or BN42_90056 or BN42_40482 | -
R07764 | H2O + (2E)-Octadecenoyl-[acp] <=> 3-Hydroxyoctadecanoyl-[acp] | intracellular | 4.2.1.134 | BN42_40482 | -
(3R)-3-Hydroxypalmitoyl-[acyl-carrier-protein]:NADP+ oxidoreductase | H(+) + 3-oxopalmitoyl-[acyl-carrier protein] + NADPH <=> (3R)-3-Hydroxypalmitoyl-[acyl-carrier protein] + NADP(+) | intracellular | 1.1.1.100, 2.3.1.85, 2.3.1.86 | BN42_10286 or BN42_21260 or BN42_50181 or BN42_90056 or BN42_40482 | -
(3R)-3-Hydroxypalmitoyl-[acyl-carrier-protein] hydro-lyase | H2O + trans-Hexadec-2-enoyl-[acp] <=> (3R)-3-Hydroxypalmitoyl-[acyl-carrier protein] | intracellular | 2.3.1.85, 2.3.1.86, 4.2.1.59, 4.2.1.61 | BN42_40482 | -
(3R)-3-Hydroxytetradecanoyl-[acyl-carrier-protein]:NADP+ oxidoreductase | H(+) + 3-Oxotetradecanoyl-[acp] + NADPH <=> (3R)-3-Hydroxytetradecanoyl-[acyl-carrier protein] + NADP(+) | intracellular | 1.1.1.100, 2.3.1.85, 2.3.1.86 | BN42_10286 or BN42_21260 or BN42_50181 or BN42_90056 or BN42_40482 | -
(3R)-3-Hydroxypalmitoyl-[acyl-carrier-protein] hydro-lyase | H2O + trans-Tetradec-2-enoyl-[acp] <=> (3R)-3-Hydroxytetradecanoyl-[acyl-carrier protein] | intracellular | 2.3.1.85, 2.3.1.86, 4.2.1.59, 4.2.1.61 | BN42_40482 | -
(3R)-3-Hydroxydodecanoyl-[acyl-carrier-protein]:NADP+ oxidoreductase | H(+) + 3-Oxododecanoyl-[acp] + NADPH <=> (R)-3-Hydroxydodecanoyl-[acp] + NADP(+) | intracellular | 1.1.1.100, 2.3.1.85, 2.3.1.86 | BN42_10286 or BN42_21260 or BN42_50181 or BN42_90056 or BN42_40482 | -
(3R)-3-Hydroxybutanoyl-[acyl-carrier-protein] hydro-lyase | H2O + trans-Dodec-2-enoyl-[acp] <=> (R)-3-Hydroxydodecanoyl-[acp] | intracellular | 2.3.1.85, 2.3.1.86, 4.2.1.58, 4.2.1.59, 4.2.1.60, 4.2.1.61 | BN42_40482 | -
(3R)-3-Hydroxydecanoyl-[acyl-carrier-protein]:NADP+ oxidoreductase | H(+) + 3-Oxodecanoyl-[acp] + NADPH <=> (3R)-3-Hydroxydecanoyl-[acyl-carrier protein] + NADP(+) | intracellular | 1.1.1.100, 2.3.1.85, 2.3.1.86 | BN42_10286 or BN42_21260 or BN42_50181 or BN42_90056 or BN42_40482 | -
(3R)-3-Hydroxybutanoyl-[acyl-carrier-protein] hydro-lyase | H2O + trans-Dec-2-enoyl-[acp] <=> (3R)-3-Hydroxydecanoyl-[acyl-carrier protein] | intracellular | 2.3.1.85, 2.3.1.86, 4.2.1.58, 4.2.1.59, 4.2.1.60, 4.2.1.61 | BN42_40482 | -
(3R)-3-Hydroxyoctanoyl-[acyl-carrier-protein]:NADP+ oxidoreductase | H(+) + 3-Oxooctanoyl-[acp] + NADPH <=> (3R)-3-Hydroxyoctanoyl-[acyl-carrier protein] + NADP(+) | intracellular | 1.1.1.100, 2.3.1.85, 2.3.1.86 | BN42_10286 or BN42_21260 or BN42_50181 or BN42_90056 or BN42_40482 | -
(3R)-3-Hydroxybutanoyl-[acyl-carrier-protein] hydro-lyase | H2O + trans-Oct-2-enoyl-[acp] <=> (3R)-3-Hydroxyoctanoyl-[acyl-carrier protein] | intracellular | 2.3.1.85, 2.3.1.86, 4.2.1.58, 4.2.1.59, 4.2.1.61 | BN42_40482 | -
(3R)-3-Hydroxyhexanoyl-[acyl-carrier-protein]:NADP+ oxidoreductase | H(+) + 3-Oxohexanoyl-[acp] + NADPH <=> (R)-3-Hydroxyhexanoyl-[acp] + NADP(+) | intracellular | 1.1.1.100, 2.3.1.85, 2.3.1.86 | BN42_10286 or BN42_21260 or BN42_50181 or BN42_90056 or BN42_40482 | -
(3R)-3-Hydroxybutanoyl-[acyl-carrier-protein] hydro-lyase | H2O + trans-Hex-2-enoyl-[acp] <=> (R)-3-Hydroxyhexanoyl-[acp] | intracellular | 2.3.1.85, 2.3.1.86, 4.2.1.58, 4.2.1.59 | BN42_40482 | -
(3R)-3-Hydroxybutanoyl-[acyl-carrier protein]:NADP+ oxidoreductase | H(+) + acetoacetyl-[acyl-carrier protein] + NADPH <=> NADP(+) + (3R)-3-Hydroxybutanoyl-[acyl-carrier protein] | intracellular | 1.1.1.100, 2.3.1.85, 2.3.1.86 | BN42_10286 or BN42_21260 or BN42_50181 or BN42_90056 or BN42_40482 | -
(3R)-3-Hydroxybutanoyl-[acyl-carrier-protein] hydro-lyase | H2O + But-2-enoyl-[acyl-carrier protein] <=> (3R)-3-Hydroxybutanoyl-[acyl-carrier protein] | intracellular | 4.2.1.58, 4.2.1.59 | BN42_40482 | -
Hexadecanoyl-[acyl-carrier protein:malonyl-CoA C-acyltransferase(decarboxylating, oxoacyl- and enoyl-reducing and thioester-hydrolysing) | H(+) + trans-Hexadec-2-enoyl-[acp] + NADPH <=> NADP(+) + palmitoyl-[acyl-carrier protein] | intracellular | 1.3.1.10, 2.3.1.85 | BN42_40482 | -
R08161 | 2 H2O + an oxidized electron acceptor + Hexadecenoyl-[acyl-carrier protein] <=> AH2 + dioxygen + palmitoyl-[acyl-carrier protein] | intracellular | 1.14.19.2 | BN42_20586 or BN42_20941 | -
Hexadecanoyl-[acyl-carrier protein]:malonyl-CoA C-acyltransferase(decarboxylating, oxoacyl- and enoyl-reducing) | H(+) + NADH(2-) + trans-Hexadec-2-enoyl-[acp] <=> NAD(+) + palmitoyl-[acyl-carrier protein] | intracellular | 1.3.1.9, 2.3.1.86 | BN42_40482 | -
R07762 | CO(2) + 3-Oxostearoyl-[acp] + holo-[acyl-carrier protein] <=> carboxyacetyl-[acyl-carrier protein] + palmitoyl-[acyl-carrier protein] | intracellular | 2.3.1.179, 2.3.1.199, 2.3.1.41 | BN42_40482 | -
Oleoyl-[acyl-carrier protein] hydrolase | H2O + palmitoyl-[acyl-carrier protein] <=> H(+) + palmitate + holo-[acyl-carrier protein] | intracellular | 2.3.1.85, 3.1.2.14 | BN42_40482 | -
Malonyl-CoA:[acyl-carrier-protein] S-malonyltransferase | CoA + carboxyacetyl-[acyl-carrier protein] <=> malonyl-CoA(5-) + holo-[acyl-carrier protein] | intracellular | 2.3.1.0, 2.3.1.39, 2.3.1.85, 2.3.1.86 | BN42_20393 or BN42_40167 | -
acetyl-CoA:[acyl-carrier-protein] S-acetyltransferase | CoA + acetyl-[acyl-carrier protein] <=> acetyl-CoA(4-) + holo-[acyl-carrier protein] | intracellular | 2.3.1.179, 2.3.1.180, 2.3.1.38, 2.3.1.41, 2.3.1.85, 2.3.1.86 | BN42_40482 | -
Acyl-[acyl-carrier-protein]:malonyl-[acyl-carrier-protein] C-acyltransferase (decarboxylating) | acetyl-[acyl-carrier protein] + carboxyacetyl-[acyl-carrier protein] <=> acetoacetyl-[acyl-carrier protein] + CO(2) + holo-[acyl-carrier protein] | intracellular | 2.3.1.179, 2.3.1.180, 2.3.1.41, 2.3.1.85, 2.3.1.86 | BN42_40482 | -
hexanoyl-[acyl-carrier protein]:malonyl-[acyl-carrier-protein] C-acyltransferase (decarboxylating) | CO(2) + 3-Oxooctanoyl-[acp] + holo-[acyl-carrier protein] <=> carboxyacetyl-[acyl-carrier protein] + Hexanoyl-[acp] | intracellular | 2.3.1.179, 2.3.1.180, 2.3.1.41, 2.3.1.85, 2.3.1.86 | BN42_40482 | -
Hexanoyl-[acyl-carrier protein]:malonyl-CoA C-acyltransferase(decarboxylating, oxoacyl- and enoyl-reducing) | H(+) + NADH(2-) + trans-Hex-2-enoyl-[acp] <=> Hexanoyl-[acp] + NAD(+) | intracellular | 1.3.1.9, 2.3.1.86 | BN42_40482 | -
Hexanoyl-[acyl-carrier protein]:oxoacyl- and enoyl-reducing and thioester-hydrolysing) | H(+) + trans-Hex-2-enoyl-[acp] + NADPH <=> Hexanoyl-[acp] + NADP(+) | intracellular | 1.3.1.10, 2.3.1.85 | BN42_40482 | -
Tetradecanoyl-[acyl-carrier protein]:malonyl-CoA C-acyltransferase(decarboxylating, oxoacyl- and enoyl-reducing and thioester-hydrolysing) | H(+) + trans-Tetradec-2-enoyl-[acp] + NADPH <=> NADP(+) + myristoyl-[acyl-carrier protein] | intracellular | 1.3.1.10, 2.3.1.85 | BN42_40482 | -
Tetradecanoyl-[acyl-carrier protein]:malonyl-[acyl-carrier-protein] C-acyltransferase (decarboxylating) | CO(2) + 3-oxopalmitoyl-[acyl-carrier protein] + holo-[acyl-carrier protein] <=> carboxyacetyl-[acyl-carrier protein] + myristoyl-[acyl-carrier protein] | intracellular | 2.3.1.179, 2.3.1.180, 2.3.1.41, 2.3.1.85, 2.3.1.86 | BN42_40482 | -
Octanoyl-[acyl-carrier protein]:malonyl-[acyl-carrier-protein] C-acyltransferase (decarboxylating) | CO(2) + 3-Oxodecanoyl-[acp] + holo-[acyl-carrier protein] <=> carboxyacetyl-[acyl-carrier protein] + octanoyl-[acyl-carrier protein] | intracellular | 2.3.1.179, 2.3.1.180, 2.3.1.41, 2.3.1.85, 2.3.1.86 | BN42_40482 | -
Decanoyl-[acyl-carrier protein]:malonyl-[acyl-carrier-protein] C-acyltransferase (decarboxylating) | CO(2) + 3-Oxododecanoyl-[acp] + holo-[acyl-carrier protein] <=> decanoyl-[acyl-carrier protein] + carboxyacetyl-[acyl-carrier protein] | intracellular | 2.3.1.179, 2.3.1.180, 2.3.1.41, 2.3.1.85, 2.3.1.86 | BN42_40482 | -
Decanoyl-[acyl-carrier protein]:malonyl-CoA C-acyltransferase(decarboxylating, oxoacyl- and enoyl-reducing) | H(+) + NADH(2-) + trans-Dec-2-enoyl-[acp] <=> decanoyl-[acyl-carrier protein] + NAD(+) | intracellular | 1.3.1.9, 2.3.1.86 | BN42_40482 | -
Decanoyl-[acyl-carrier protein]:malonyl-CoA C-acyltransferase(decarboxylating, oxoacyl- and enoyl-reducing and thioester-hydrolysing) | H(+) + trans-Dec-2-enoyl-[acp] + NADPH <=> decanoyl-[acyl-carrier protein] + NADP(+) | intracellular | 1.3.1.10, 2.3.1.85 | BN42_40482 | -
Dodecanoyl-[acyl-carrier protein]: malonyl-CoA C-acyltransferase(decarboxylating, oxoacyl- and enoyl-reducing and thioester-hydrolysing) | H(+) + trans-Dodec-2-enoyl-[acp] + NADPH <=> NADP(+) + a dodecanoyl-[acp] | intracellular | 1.3.1.10, 2.3.1.85 | BN42_40482 | -
dodecanoyl-[acyl-carrier-protein]:malonyl-[acyl-carrier-protein] C-acyltransferase (decarboxylating) | CO(2) + 3-Oxotetradecanoyl-[acp] + holo-[acyl-carrier protein] <=> carboxyacetyl-[acyl-carrier protein] + a dodecanoyl-[acp] | intracellular | 2.3.1.179, 2.3.1.180, 2.3.1.41, 2.3.1.85, 2.3.1.86 | BN42_40482 | -
Dodecanoyl-[acyl-carrier protein]:malonyl-CoA C-acyltransferase(decarboxylating, oxoacyl- and enoyl-reducing) | H(+) + NADH(2-) + trans-Dodec-2-enoyl-[acp] <=> a dodecanoyl-[acp] + NAD(+) | intracellular | 1.3.1.9, 2.3.1.86 | BN42_40482 | -
Octanoyl-[acyl-carrier protein]:malonyl-CoA C-acyltransferase(decarboxylating, oxoacyl- and enoyl-reducing) | H(+) + NADH(2-) + trans-Oct-2-enoyl-[acp] <=> NAD(+) + octanoyl-[acyl-carrier protein] | intracellular | 1.3.1.9, 2.3.1.86 | BN42_40482 | -
Tetradecanoyl-[acyl-carrier protein]:malonyl-CoA C-acyltransferase(decarboxylating, oxoacyl- and enoyl-reducing) | H(+) + NADH(2-) + trans-Tetradec-2-enoyl-[acp] <=> myristoyl-[acyl-carrier protein] + NAD(+) | intracellular | 1.3.1.9, 2.3.1.86 | BN42_40482 | -
Octanoyl-[acyl-carrier protein]:malonyl-CoA C-acyltransferase(decarboxylating, oxoacyl- and enoyl-reducing and thioester-hydrolysing) | H(+) + trans-Oct-2-enoyl-[acp] + NADPH <=> NADP(+) + octanoyl-[acyl-carrier protein] | intracellular | 1.3.1.10, 2.3.1.85 | BN42_40482 | -
Acetyl-CoA:carbon-dioxide ligase (ADP-forming) | H(+) + malonyl-CoA(5-) + ADP + phosphate <=> acetyl-CoA(4-) + ATP + bicarbonate | intracellular | 6.4.1.2 | BN42_20690 or BN42_40457 or BN42_41343 | -
Palmitate:CoA ligase (AMP-forming) | diphosphate(3-) + AMP + palmitoyl-CoA <=> palmitate + CoA + ATP | intracellular | 6.2.1.12, 6.2.1.3 | BN42_40100 | -